Valine, leucine and isoleucine degradation in Lactiplantibacillus plantarum
Subsystem of Lactobacillus plantarum strain RI-506 (Tjmoutinho/Lactobacillus), a genome-scale metabolic model of Lactiplantibacillus plantarum. It holds 3 reactions and 1 gene.
The model file names no subsystems; reactions are grouped by the subsystem or pathway that their identifiers have in BiGG, VMH, KEGG or MetaCyc, so a group may be only a fragment of its pathway.

reaction | equation | compartment | EC | gene rule | PMID
rxn01575_c: L-Isoleucine:2-oxoglutarate aminotransferase | 2-Oxoglutarate + L-Isoleucine <=> L-Glutamate + 3MOP | cytosol | 2.6.1.42 | 1590_._370_._peg_._2723 | -
rxn00903_c: L-Valine:2-oxoglutarate aminotransferase | 2-Oxoglutarate + L-Valine <=> L-Glutamate + 3-Methyl-2-oxobutanoate | cytosol | 2.6.1.42, 2.6.1.6 | 1590_._370_._peg_._2723 | -
rxn00806_c: L-Leucine:2-oxoglutarate aminotransferase | 2-Oxoglutarate + L-Leucine <=> L-Glutamate + 4MOP | cytosol | 2.6.1.42, 2.6.1.6, 2.6.1.67 | 1590_._370_._peg_._2723 | -